Threonine and Lysine Metabolism in an organism or community that the file does not name
Subsystem of iEKO11_1354 (pascalaldo/bigg_models_data), a genome-scale metabolic model of an organism or community that the file does not name. It holds 19 reactions and 19 genes.

1. aspartate kinase (ASPK), EC 2.7.2.4
   ATP + L-Aspartate <=> 4-Phospho-L-aspartate + ADP  (cytosol)
   Genes: EKO11_3910 or EKO11_4371 or EKO11_4298

2. aspartate-semialdehyde dehydrogenase (ASAD), EC 1.2.1.11
   Phosphate + L-Aspartate 4-semialdehyde + Nicotinamide adenine dinucleotide phosphate <=> H+ + 4-Phospho-L-aspartate + Nicotinamide adenine dinucleotide phosphate - reduced  (cytosol)
   Genes: EKO11_0308

3. L-allo-threonine dehydrogenase (ATHRDHr), EC 1.1.1.381
   L-Allo-threonine + Nicotinamide adenine dinucleotide phosphate <=> H+ + L-2-Amino-3-oxobutanoate + Nicotinamide adenine dinucleotide phosphate - reduced  (cytosol)
   Genes: EKO11_2270

4. L-2-amino-3-oxobutanoate decarboxylation (spontaneous) (AOBUTDs), EC 1.1.1.381
   H+ + L-2-Amino-3-oxobutanoate => CO2 + Aminoacetone  (cytosol)
   Genes: none (spontaneous)

5. aminopropanol dehydrogenase reversible (APPLDHr), EC 1.1.1.75, 2.3.1.37
   Nicotinamide adenine dinucleotide - reduced + H+ + Aminoacetone <=> 1-Aminopropan-2-ol + Nicotinamide adenine dinucleotide  (cytosol)
   Genes: EKO11_4366

6. homoserine dehydrogenase (NADPH) (HSDy), EC 1.1.1.3
   L-Homoserine + Nicotinamide adenine dinucleotide phosphate <=> H+ + Nicotinamide adenine dinucleotide phosphate - reduced + L-Aspartate 4-semialdehyde  (cytosol)
   Genes: EKO11_4371 or EKO11_3910

7. dihydrodipicolinate synthase (DHDPS)
   Pyruvate + L-Aspartate 4-semialdehyde => 2 H2O + 2,3-Dihydrodipicolinate + H+  (cytosol)
   Genes: EKO11_1256

8. dihydrodipicolinate reductase (NADPH) (DHDPRy), EC 1.3.1.26
   H+ + Nicotinamide adenine dinucleotide phosphate - reduced + 2,3-Dihydrodipicolinate => 2,3,4,5-Tetrahydrodipicolinate + Nicotinamide adenine dinucleotide phosphate  (cytosol)
   Genes: EKO11_3882

9. tetrahydrodipicolinate succinylase (THDPS), EC 2.3.1.117
   2,3,4,5-Tetrahydrodipicolinate + H2O + Succinyl-CoA => N-Succinyl-2-L-amino-6-oxoheptanedioate + Coenzyme A  (cytosol)
   Genes: EKO11_3752

10. succinyldiaminopimelate transaminase (SDPTA), EC 2.6.1.17
   N-Succinyl-LL-2,6-diaminoheptanedioate + 2-Oxoglutarate <=> N-Succinyl-2-L-amino-6-oxoheptanedioate + L-Glutamate  (cytosol)
   Genes: EKO11_0385

11. homoserine kinase (HSK), EC 2.7.1.39
   L-Homoserine + ATP => H+ + O-Phospho-L-homoserine + ADP  (cytosol)
   Genes: EKO11_3909

12. threonine synthase (THRS), EC 4.2.3.1
   O-Phospho-L-homoserine + H2O => L-Threonine + Phosphate  (cytosol)
   Genes: EKO11_3908

13. Threonine aldolase (THRAi)
   L-Threonine => Glycine + Acetaldehyde  (cytosol)
   Genes: EKO11_1182 or EKO11_2966

14. phospho-L-threonine phosphatase (periplasmic) (PTHRpp), EC 3.1.3
   H2O + L-Threonine O-3-phosphate => L-Threonine + Phosphate  (periplasm)
   Genes: EKO11_4265

15. succinyl-diaminopimelate desuccinylase (SDPDS), EC 3.5.1.18
   N-Succinyl-LL-2,6-diaminoheptanedioate + H2O => Succinate + LL-2,6-Diaminoheptanedioate  (cytosol)
   Genes: EKO11_1266

16. diaminopimelate epimerase (DAPE), EC 5.1.1.7
   LL-2,6-Diaminoheptanedioate <=> meso-2,6-Diaminoheptanedioate  (cytosol)
   Genes: EKO11_4549

17. diaminopimelate decarboxylase (DAPDC), EC 4.1.1.20
   H+ + meso-2,6-Diaminoheptanedioate => CO2 + L-Lysine  (cytosol)
   Genes: EKO11_0902

18. lysine decarboxylase (LYSDC), EC 4.1.1.18
   H+ + L-Lysine => CO2 + 1,5-Diaminopentane  (cytosol)
   Genes: EKO11_3732

19. L-allo-Threonine Aldolase (THRA2i)
   L-Allo-threonine => Glycine + Acetaldehyde  (cytosol)
   Genes: EKO11_1182 or EKO11_2966

Genes: EKO11_4366, EKO11_0308, EKO11_3910, EKO11_4371, EKO11_4298, EKO11_2270, EKO11_0902, EKO11_4549, EKO11_3882, EKO11_1256, EKO11_3909, EKO11_3732, EKO11_4265, EKO11_1266, EKO11_0385, EKO11_3752, EKO11_1182, EKO11_2966, EKO11_3908